One subsystem of 2702.482 (emmamglass/bacterialvaginosis_interactions), a genome-scale metabolic model of Gardnerella vaginalis: 5 reactions and 2 genes.
The model file names no subsystems; reactions are grouped by the subsystem or pathway that their identifiers have in BiGG, VMH, KEGG or MetaCyc, so a group may be only a fragment of its pathway.
The model names genes by KEGG entries, such as vir:X953_15095. These are probably homologs, not this organism's own genes.

- Sulfatide + H2O ⇌ Cerebroside + Sulfate + H+ in the cytosol. Sulfatide sulfohydrolase (EC 3.1.6.1, 3.1.6.8), encoded by vir:X953_15095.
- LacCer + H2O ⇌ alpha-D-Galactose + Glucocerebroside in the cytosol. R06099 (EC 3.2.1.23), encoded by bbf:BBB_0459.
- L-Serine + H+ + Palmitoyl-CoA ⇌ 3-Dehydrosphinganine + CoA + CO2 in the cytosol. 3-oxosphinganine synthetase (EC 2.3.1.50), no gene assigned.
- Sphinganine + NADP ⇌ NADPH + H+ + 3-Dehydrosphinganine in the cytosol. Sphinganine:NADP+ 3-oxidoreductase (EC 1.1.1.102), no gene assigned.
- Sphinganine + ATP ⇌ ADP + H+ + Sphinganine 1-phosphate in the cytosol. ATP:sphinganine 1-phosphotransferase (EC 2.7.1.91), no gene assigned.

Genes: vir:X953_15095, bbf:BBB_0459

Subsystem: Sphingolipid metabolism